One carbon pool by folate in Staphylococcus condimenti
Subsystem of 70255.15 (emmamglass/ProbioticsAndWomensHealth), a genome-scale metabolic model of Staphylococcus condimenti. It holds 13 reactions and 11 genes.
The model file names no subsystems; reactions are grouped by the subsystem or pathway that their identifiers have in BiGG, VMH, KEGG or MetaCyc, so a group may be only a fragment of its pathway.
Gene identifiers with a prefix, such as lpil:LIP_0154, appear to be sequence matches in KEGG and can belong to other species.

reaction | equation | compartment | EC | gene rule | PMID
rxn32228_c: 5-Formyltetrahydrofolate Cyclo-Ligase | 5-Formyltetrahydrofolate + ATP => ADP + Phosphate + 5-10-Methenyltetrahydrofolate | cytosol | 6.3.3.2 | lpil:LIP_0154 or scv:A4G25_01605 or lki:LKI_09915 | -
rxn35343_c: N2-Formyl-N1-(5-phospho-D-ribosyl)glycinamide formyltransferase | Tetrahydrofolate + N-Formyl-GAR + 2 H+ <=> 5-10-Methenyltetrahydrofolate + GAR + H2O | cytosol | 2.1.2.2 | scv:A4G25_04225 | -
rxn35246_c: Methenyltetrahydrofolate Cyclohydrolase | H+ + 10-Formyltetrahydrofolate <=> H2O + 5-10-Methenyltetrahydrofolate | cytosol | 3.5.4.9 | scv:A4G25_04270 | -
rxn32777_c: Methylenetetrahydrofolate Dehydrogenase (Nadp+) | NADPH + 5-10-Methenyltetrahydrofolate <=> NADP + 5-10-Methylenetetrahydrofolate | cytosol | 1.5.1.5 | scv:A4G25_04270 | -
rxn24149_c: RXN-6321 | H+ + 5-Formyltetrahydrofolate => H2O + 5-10-Methenyltetrahydrofolate | cytosol | 2.1.2.10 | scv:A4G25_01670 | -
rxn30128_c: 10-Formyltetrahydrofolate:L-methionyl-tRNA N-formyltransferase | L-Methionyl-tRNA + 10-Formyltetrahydrofolate <=> N-Formylmethionyl-tRNA + H+ + Tetrahydrofolate | cytosol | 2.1.2.9 | tmr:Tmar_0918 or scv:A4G25_03205 or eat:EAT1b_2867 | -
rxn31923_c: Formate--Tetrahydrofolate Ligase | ATP + Formate + Tetrahydrofolate <=> ADP + Phosphate + 10-Formyltetrahydrofolate | cytosol | 6.3.4.3 | scv:A4G25_00830 | -
rxn12649_c: 5,6,7,8-Tetrahydrofolate:Nadp+ Oxidoreductase | Folate + 2 NADPH + 2 H+ <=> 2 NADP + Tetrahydrofolate | cytosol | 1.5.1.3 | scv:A4G25_02125 | -
rxn30104_c: 5,6,7,8-tetrahydrofolate:NADP+ oxidoreductase | NADP + Tetrahydrofolate <=> NADPH + H+ + Dihydrofolate | cytosol | 1.5.1.3 | scv:A4G25_02125 | -
rxn01601_c: Dihydrofolate:NAD+ oxidoreductase | NAD + Dihydrofolate <=> NADH + H+ + Folate | cytosol | 1.5.1.3 | scv:A4G25_02125 | -
rxn14120_c: 5,6,7,8-Tetrahydrofolate:NAD+ oxidoreductase | 2 NAD + Tetrahydrofolate <=> 2 NADH + 2 H+ + Folate | cytosol | 1.5.1.3 | scv:A4G25_02125 | -
rxn01602_c: Dihydrofolate:NADP+ oxidoreductase | NADP + Dihydrofolate <=> NADPH + H+ + Folate | cytosol | 1.5.1.3 | scv:A4G25_02125 | -
rxn32434_c: 5,6,7,8-Tetrahydrofolate:NAD+ oxidoreductase | NADH + H+ + Dihydrofolate <=> NAD + Tetrahydrofolate | cytosol | 1.5.1.3 | scv:A4G25_02125 | -

Genes: scv:A4G25_04225, tmr:Tmar_0918, scv:A4G25_03205, eat:EAT1b_2867, lpil:LIP_0154, scv:A4G25_01605, lki:LKI_09915, scv:A4G25_04270, scv:A4G25_01670, scv:A4G25_00830, scv:A4G25_02125